# Glycine, serine and threonine metabolism - Polynucleobacter sp. SHI8
KEGG pathway poln00260
Organism: Polynucleobacter sp. SHI8 (Prokaryotes > Bacteria > Betaproteobacteria > Polynucleobacter)
The steps and any description are KEGG's general ones. This genome's genes are matched to them by orthology.
Only part of this genome's gene assignments is listed here.
Class: Metabolism > Amino acid metabolism

[Threonine biosynthesis, aspartate => homoserine => threonine (module M00018, complete in this genome)]
1) L-Aspartate => 4-Phospho-L-aspartate. ATP + L-Aspartate <=> ADP + 4-Phospho-L-aspartate (R00480, EC 2.7.2.4). Catalysed by aspartate kinase: PSHI8_16040.
2) 4-Phospho-L-aspartate => L-Aspartate 4-semialdehyde. L-Aspartate 4-semialdehyde + Orthophosphate + NADP+ <=> 4-Phospho-L-aspartate + NADPH + H+ (R02291, EC 1.2.1.11). Catalysed by aspartate-semialdehyde dehydrogenase: asd (PSHI8_12790).
3) L-Aspartate 4-semialdehyde <=> L-Homoserine. L-Homoserine + NAD+ <=> L-Aspartate 4-semialdehyde + NADH + H+ (R01773, EC 1.1.1.3). Catalysed by homoserine dehydrogenase: hom (PSHI8_08530). Alternatively: L-Homoserine + NADP+ <=> L-Aspartate 4-semialdehyde + NADPH + H+ (R01775, EC 1.1.1.3). Catalysed by homoserine dehydrogenase: hom.
4) L-Homoserine => O-Phospho-L-homoserine. ATP + L-Homoserine <=> ADP + O-Phospho-L-homoserine (R01771, EC 2.7.1.39). Catalysed by homoserine kinase type II: thrB (PSHI8_19810).
5) O-Phospho-L-homoserine => L-Threonine. O-Phospho-L-homoserine + H2O <=> L-Threonine + Orthophosphate (R01466, EC 4.2.3.1). Catalysed by threonine synthase: thrC (PSHI8_08540).

[Serine biosynthesis, glycerate-3P => serine (module M00020, partly present)]
1) 3-Phospho-D-glycerate <=> 3-Phosphonooxypyruvate. 3-Phospho-D-glycerate + NAD+ <=> 3-Phosphonooxypyruvate + NADH + H+ (R01513, EC 1.1.1.95). Catalysed by D-3-phosphoglycerate dehydrogenase / 2-oxoglutarate reductase: serA (PSHI8_04370).
2) 3-Phosphonooxypyruvate <=> O-Phospho-L-serine. O-Phospho-L-serine + 2-Oxoglutarate <=> 3-Phosphonooxypyruvate + L-Glutamate (R04173, EC 2.6.1.52). Catalysed by phosphoserine aminotransferase: serC-1 (PSHI8_15040).
3) O-Phospho-L-serine => L-Serine. Reaction R00582.

[Glycine cleavage system (module M00621, partly present)]
1) Glycine + Lipoylprotein <=> [Protein]-S8-aminomethyldihydrolipoyllysine + CO2 (R03425, EC 1.4.4.2). Catalysed by glycine cleavage system P protein (glycine dehydrogenase): gcvP (PSHI8_00280).
2) [Protein]-S8-aminomethyldihydrolipoyllysine + Tetrahydrofolate <=> Dihydrolipoylprotein + 5,10-Methylenetetrahydrofolate + Ammonia (R04125, EC 2.1.2.10). Catalysed by glycine cleavage system T protein (aminomethyltransferase): gcvT (PSHI8_00300).
3) Dihydrolipoylprotein => Lipoylprotein. Reaction R03815.
4) From the substrate of step 2: Glycine + Tetrahydrofolate => Ammonia + 5,10-Methylenetetrahydrofolate. Glycine + Tetrahydrofolate + NAD+ <=> 5,10-Methylenetetrahydrofolate + Ammonia + CO2 + NADH + H+ (R01221, EC 1.4.1.27). Catalysed by glycine cleavage system P protein (glycine dehydrogenase): gcvP; glycine cleavage system T protein (aminomethyltransferase): gcvT; glycine cleavage system H protein: gcvH (PSHI8_00290).

[Further reactions]
- Glycine <=> L-Serine. 5,10-Methylenetetrahydrofolate + Glycine + H2O <=> Tetrahydrofolate + L-Serine (R00945, EC 2.1.2.1). Catalysed by glycine hydroxymethyltransferase: glyA1 (PSHI8_03330).
- L-Serine => Pyruvate. L-Serine <=> Pyruvate + Ammonia (R00220, EC 4.3.1.19). Catalysed by threonine dehydratase: ilvA (PSHI8_21940).
- L-Threonine => 2-Oxobutanoate. L-Threonine <=> 2-Oxobutanoate + Ammonia (R00996, EC 4.3.1.19). Catalysed by threonine dehydratase: ilvA.
- L-Serine => Phosphatidylserine. CDP-diacylglycerol + L-Serine <=> CMP + Phosphatidylserine (R01800, EC 2.7.8.8). Catalysed by CDP-diacylglycerol---serine O-phosphatidyltransferase: pssA (PSHI8_06390).
- L-Serine => L-Tryptophan. L-Serine + Indoleglycerol phosphate <=> L-Tryptophan + D-Glyceraldehyde 3-phosphate + H2O (R02722, EC 4.2.1.20). Catalysed by tryptophan synthase alpha chain: trpA (PSHI8_12740).
- D-Glycerate => 2-Phospho-D-glycerate. D-Glycerate + ATP <=> 2-Phospho-D-glycerate + ADP (R08572, EC 2.7.1.165). Catalysed by glycerate 2-kinase: PSHI8_21830.
- 2-Phospho-D-glycerate <=> 3-Phospho-D-glycerate (R01518, EC 5.4.2.11). Catalysed by 2,3-bisphosphoglycerate-dependent phosphoglycerate mutase: gpmA (PSHI8_22450).

[Modules complete in this genome]
- Threonine biosynthesis, aspartate => homoserine => threonine (M00018)
